v1 (niazchebuet/mazie_CH): Isoquinoline alkaloid biosynthesis
Organism: Zea mays
5 reactions and 3 genes.
The model file names no subsystems; reactions are grouped by the subsystem or pathway that their identifiers have in BiGG, VMH, KEGG or MetaCyc, so a group may be only a fragment of its pathway.

1. Monophenol,L-dopa oxygen oxidoreductase
   Oxygen + H+ + NADH + Tyramine → H2O + NAD + Dopamine  ( Mesophyll cytosol)
   Genes: LOC103646858

2. Monophenol,L-dopa oxygen oxidoreductase
   NADH + H+ + Oxygen + Tyramine → H2O + NAD + Dopamine  ( Mesophyll plastid)
   Genes: LOC103646858

3. morphine NAD(P)+ 6-oxidoreductase
   NADP + Morphine ⇌ H+ + NADPH + Morphinone  ( Mesophyll cytosol)
   Genes: LOC100282911

4. morphine NAD(P)+ 6-oxidoreductase
   NADP + Morphine ⇌ H+ + NADPH + Morphinone  ( Mesophyll plastid)
   Genes: LOC100282911

5. (S)-Reticuline oxygen oxidoreductase (methylene-bridge-forming)
   Oxygen + (S)-Reticuline → Hydrogen Peroxide + (S)-Scoulerine  ( Mesophyll cytosol)
   Genes: LOC100282250